Aminobenzoate degradation in Gardnerella pickettii 00703Bmash
Subsystem of 698958.3 (emmamglass/Gardnerella_Pangenome), a genome-scale metabolic model of Gardnerella pickettii 00703Bmash. It holds 3 reactions and 3 genes.
The model file names no subsystems; reactions are grouped by the subsystem or pathway that their identifiers have in BiGG, VMH, KEGG or MetaCyc, so a group may be only a fragment of its pathway.
Identifiers like vei:Veis_0353 are KEGG genes, often of other species, which seem to stand in for this genome's matching genes.

1. nitrosobenzene:NADP+ oxidoreductase (rxn31962_c), EC 1.7.1.-
   Nitrobenzol + NADPH + H+ <=> Nitrosobenzene + H2O + NADP  (cytosol)
   Genes: ag:AAK26512

2. hydroxylaminobenzene:NADP+ oxidoreductase (rxn32220_c), EC 1.7.1.-
   NADPH + H+ + Nitrosobenzene <=> N-Hydroxyarylamine + NADP  (cytosol)
   Genes: ag:AAK26512

3. Acylamide aminohydrolase (rxn03869_c), EC 3.5.1.4
   Benzamide + H2O => NH3 + Benzoate  (cytosol)
   Genes: vei:Veis_0353 or lagg:B0E33_10030